KBase model GCF_001482365.1: Folate biosynthesis
Organism: Kocuria flava
13 reactions and 7 genes.
The model file names no subsystems; reactions are grouped by the subsystem or pathway that their identifiers have in BiGG, VMH, KEGG or MetaCyc, so a group may be only a fragment of its pathway.

1. chorismate:L-glutamine aminotransferase, EC 2.6.1.85
   L-Glutamine + Chorismate ⇌ L-Glutamate + ADC  (cytosol)
   Genes: AS188_RS05340 or AS188_RS05340

2. 7,8-dihydropteroate:L-glutamate ligase (ADP-forming), EC 6.3.2.12, 6.3.2.17
   ATP + L-Glutamate + Dihydropteroate → ADP + Phosphate + H+ + Dihydrofolate  (cytosol)
   Genes: AS188_RS11935

3. Tetrahydrofolate:L-glutamate gamma-ligase (ADP-forming), EC 6.3.2.17
   ATP + L-Glutamate + Tetrahydrofolate → ADP + Phosphate + H+ + THF-L-glutamate  (cytosol)
   Genes: AS188_RS11935

4. 4-amino-4-deoxychorismate pyruvate-lyase, EC 4.1.3.38
   ADC → Pyruvate + H+ + ABEE  (cytosol)
   Genes: AS188_RS15455

5. 2-amino-4-hydroxy-6-hydroxymethyl-7,8-dihydropteridine-diphosphate:4-aminobenzoate 2-amino-4-hydroxydihydropteridine-6-methenyltransferase, EC 2.5.1.15
   ABEE + 2-Amino-4-hydroxy-6-hydroxymethyl-7-8-dihydropteridinediphosphate → PPi + H+ + Dihydropteroate  (cytosol)
   Genes: AS188_RS06040

6. 2-amino-4-hydroxy-6-hydroxymethyl-7,8-dihydropteridine:4-aminobenzoate 2-amino-4-hydroxydihydropteridine-6-methenyltransferase, EC 2.5.1.15
   ABEE + 6-hydroxymethyl dihydropterin ⇌ H2O + Dihydropteroate  (cytosol)
   Genes: AS188_RS06040

7. GTP 8,9-hydrolase, EC 3.5.4.16
   H2O + GTP → Formamidopyrimidine nucleoside triphosphate  (cytosol)
   Genes: AS188_RS06035

8. formamidopyrimidine nucleoside triphosphate amidohydrolase, EC 3.5.4.16
   H2O + Formamidopyrimidine nucleoside triphosphate ⇌ Formate + H+ + 2,5-Diaminopyrimidine nucleoside triphosphate  (cytosol)
   Genes: AS188_RS06035

9. 2,5-Diaminopyrimidine nucleoside triphosphate mutase, EC 3.5.4.16
   2,5-Diaminopyrimidine nucleoside triphosphate ⇌ 2,5-Diamino-6-(5'-triphosphoryl-3',4'-trihydroxy-2'-oxopentyl)- amino-4-oxopyrimidine  (cytosol)
   Genes: AS188_RS06035

10. 2-Amino-4-hydroxy-6-(erythro-1,2,3-trihydroxypropyl) dihydropteridine triphosphate hydrolase, EC 3.5.4.16
   2,5-Diamino-6-(5'-triphosphoryl-3',4'-trihydroxy-2'-oxopentyl)- amino-4-oxopyrimidine → H2O + 7,8-Dihydroneopterin 3'-triphosphate  (cytosol)
   Genes: AS188_RS06035

11. 2-Amino-4-hydroxy-6-(erythro-1,2,3-trihydroxypropyl) dihydropteridine triphosphate phosphohydrolase (alkaline optimum), EC 3.1.3.1
   3 H2O + 7,8-Dihydroneopterin 3'-triphosphate → 3 Phosphate + 3 H+ + Dihydroneopterin  (cytosol)

12. 2-amino-4-hydroxy-6-(D-erythro-1,2,3-trihydroxypropyl)-7,8-dihydropteridine glycolaldehyde-lyase, EC 4.1.2.25
   Dihydroneopterin ⇌ Glycolaldehyde + 6-hydroxymethyl dihydropterin  (cytosol)
   Genes: AS188_RS06045

13. ATP:2-amino-4-hydroxy-6-hydroxymethyl-7,8-dihydropteridine 6'-pyrophosphotransferase, EC 2.7.6.3
   ATP + 6-hydroxymethyl dihydropterin ⇌ AMP + H+ + 2-Amino-4-hydroxy-6-hydroxymethyl-7-8-dihydropteridinediphosphate  (cytosol)
   Genes: AS188_RS06050